Pathway: Ether lipid metabolism - Yersinia pestis Pestoides F (biovar Antiqua)
KEGG pathway ypp00565
Organism: Yersinia pestis Pestoides F (biovar Antiqua) (Prokaryotes > Bacteria > Enterobacteria > Yersinia)
Genes are placed on KEGG's reference pathway by orthology. The organism may not use every step.
Class: Metabolism > Lipid metabolism

Reactions
- O-1-Alk-1-enyl-2-acyl-sn-glycero-3-phosphoethanolamine => 1-(1-Alkenyl)-sn-glycero-3-phosphoethanolamine. O-1-Alk-1-enyl-2-acyl-sn-glycero-3-phosphoethanolamine + H2O <=> 1-(1-Alkenyl)-sn-glycero-3-phosphoethanolamine + Carboxylate (R07379, EC 3.1.1.4). Catalysed by phospholipase A1/A2: YPDSF_3451.
- 1-Radyl-2-acyl-sn-glycero-3-phosphocholine => 1-Organyl-2-lyso-sn-glycero-3-phosphocholine. 1-Radyl-2-acyl-sn-glycero-3-phosphocholine + H2O <=> 1-Organyl-2-lyso-sn-glycero-3-phosphocholine + Carboxylate (R07387, EC 3.1.1.4). Catalysed by phospholipase A1/A2: YPDSF_3451.
